One subsystem of GCF_002221705.2 (pascalaldo/bigg_models_data), a genome-scale metabolic model of an organism or community that the file does not name: 28 reactions and 7 genes.
The model file names no subsystems; reactions are grouped by the subsystem or pathway that their identifiers have in BiGG, VMH, KEGG or MetaCyc, so a group may be only a fragment of its pathway.

1. Aminopeptidase
   Gly asn L + H2O <-> L-Asparagine + Glycine  (cytosol)
   Genes: CLOINNGCF_002221705_01570

2. Aminopeptidase
   Gly asp L + H2O <-> L-Aspartate + Glycine  (cytosol)
   Genes: CLOINNGCF_002221705_01570

3. Aminopeptidase
   Ala L asp L + H2O <-> L-Alanine + L-Aspartate  (cytosol)
   Genes: CLOINNGCF_002221705_01570

4. L-alanine dehydrogenase, EC 1.4.1.1
   L-Alanine + H2O + NAD+ -> H+ + NADH + Ammonium + Pyruvate  (cytosol)
   Genes: CLOINNGCF_002221705_08105

5. Aminopeptidase
   Ala-Gln + H2O <-> L-Alanine + L-Glutamine  (cytosol)
   Genes: CLOINNGCF_002221705_01570

6. Aminopeptidase
   H2O + H+ + Met L ala L C8H16N2O3S <-> L-Alanine + L-Methionine  (cytosol)
   Genes: CLOINNGCF_002221705_01570

7. Aminopeptidase
   Ala-L-Thr-L + H2O <-> L-Alanine + L-Threonine  (cytosol)
   Genes: CLOINNGCF_002221705_01570

8. Aminopeptidase
   L-alanylglycine + H2O <-> L-Alanine + Glycine  (cytosol)
   Genes: CLOINNGCF_002221705_01570

9. Aminopeptidase
   Ala L glu L + H2O <-> L-Alanine + L-Glutamate  (cytosol)
   Genes: CLOINNGCF_002221705_01570

10. Aminopeptidase
   Ala-Leu + H2O <-> L-Alanine + L-Leucine  (cytosol)
   Genes: CLOINNGCF_002221705_01570

11. Aminopeptidase
   Ala-His + H2O <-> L-Alanine + L-Histidine  (cytosol)
   Genes: CLOINNGCF_002221705_01570

12. Gly-Leu aminopeptidase
   Gly-Leu + H2O <-> Glycine + L-Leucine + H+  (cytosol)
   Genes: CLOINNGCF_002221705_01570

13. Aminopeptidase
   Gly-Gln + H2O <-> L-Glutamine + Glycine  (cytosol)
   Genes: CLOINNGCF_002221705_01570

14. Carbamoyl-phosphate synthase (glutamine-hydrolysing)
   2 ATP + L-Glutamine + H2O + Bicarbonate -> 2 ADP + Carbamoyl phosphate + L-Glutamate + 2 H+ + Phosphate  (cytosol)
   Genes: CLOINNGCF_002221705_02405 and CLOINNGCF_002221705_02440

15. Aminopeptidase
   Gly glu L + H2O <-> L-Glutamate + Glycine  (cytosol)
   Genes: CLOINNGCF_002221705_01570

16. Ornithine transacetylase, EC 2.3.1.35
   N2-Acetyl-L-ornithine + L-Glutamate <-> N-Acetyl-L-glutamate + Ornithine  (cytosol)
   Genes: CLOINNGCF_002221705_02775

17. Aminopeptidase
   Gly-Met + H2O <-> Glycine + L-Methionine  (cytosol)
   Genes: CLOINNGCF_002221705_01570

18. Gly-Cys aminopeptidase
   Gly-Cys + H2O <-> L-Cysteine + Glycine + H+  (cytosol)
   Genes: CLOINNGCF_002221705_01570

19. Gly-Phe aminopeptidase
   Gly-Phe + H2O <-> Glycine + L-Phenylalanine + H+  (cytosol)
   Genes: CLOINNGCF_002221705_01570

20. Gly-Try aminopeptidase
   Gly-Tyr + H2O <-> Glycine + L-Tyrosine + H+  (cytosol)
   Genes: CLOINNGCF_002221705_01570

21. Pyridoxal-5-phosphate synthase
   Glyceraldehyde 3-phosphate + L-Glutamine + Alpha-D-Ribose 5-phosphate -> L-Glutamate + 3 H2O + H+ + Phosphate + Pyridoxal 5'-phosphate  (cytosol)

22. Phospho-threonine phosphatase
   H2O + L-Threonine O-3-phosphate <-> Phosphate + L-Threonine  (cytosol)
   Genes: CLOINNGCF_002221705_08520

23. Aminopeptidase
   Gly pro L C7H12N2O3 + H2O -> Glycine + H+ + L-Proline  (cytosol)
   Genes: CLOINNGCF_002221705_01570

24. Aminopeptidase
   H2O + Proline-histidine-glutamine tripeptide -> L-Glutamate + L-Histidine + L-Proline  (cytosol)
   Genes: CLOINNGCF_002221705_01570

25. Aminopeptidase
   H2O + Lysine-glutamine-glycine tripeptide -> L-Glutamate + Glycine + L-Lysine  (cytosol)
   Genes: CLOINNGCF_002221705_01570

26. Aminopeptidase
   Glycine-glycine-glutamine tripeptide + H2O -> L-Glutamine + 2 Glycine  (cytosol)
   Genes: CLOINNGCF_002221705_01570

27. Aminopeptidase
   H2O + Serine-glutamine-glycine tripeptide -> L-Glutamate + Glycine + L-Serine  (cytosol)
   Genes: CLOINNGCF_002221705_01570

28. Histidinol-phosphatase
   H2O + L-Histidinol phosphate -> L-Histidinol + Phosphate  (cytosol)
   Genes: CLOINNGCF_002221705_16060

Genes: CLOINNGCF_002221705_08105, CLOINNGCF_002221705_01570, CLOINNGCF_002221705_02405, CLOINNGCF_002221705_02440, CLOINNGCF_002221705_16060, CLOINNGCF_002221705_02775, CLOINNGCF_002221705_08520

Subsystem: Amino Acid Metabolism